Fatty Acid Degradation in Halomonas elongata
Subsystem of Halomonas_elongata_ModelV2 (EnuhBlaise/Halomonas-elongata-Genome-Scale-Model), a genome-scale metabolic model of Halomonas elongata. It holds 3 reactions and 4 genes.
The model file names no subsystems; reactions are grouped by the subsystem or pathway that their identifiers have in BiGG, VMH, KEGG or MetaCyc, so a group may be only a fragment of its pathway.

reaction | equation | compartment | EC | gene rule | PMID
ACOAD1: Acyl-CoA dehydrogenase (butanoyl-CoA) | Crotonoyl-CoA + H+ + NADH → Butanoyl-CoA + NAD+ | cytosol | 1.3.99.2 | fig_6666666_879901_peg_403 | -
ACOAD2: Acyl-CoA dehydrogenase (hexanoyl-CoA) | H+ + Trans-Hex-2-enoyl-CoA + NADH → Hexanoyl-CoA (n-C6:0CoA) + NAD+ | cytosol | 1.3.1.44 | fig_6666666_879901_peg_3738 or fig_6666666_879901_peg_403 | -
FACOAL140: Fatty acid  CoA ligase  tetradecanoate | ATP + CoA + Tetradecanoate (n-C14:0) → AMP + Diphosphate + Tetradecanoyl-CoA (n-C14:0CoA) | cytosol | - | fig_6666666_879901_peg_1281 or fig_6666666_879901_peg_405 | -

Genes: fig_6666666_879901_peg_403, fig_6666666_879901_peg_3738, fig_6666666_879901_peg_1281, fig_6666666_879901_peg_405